One subsystem of The Consensus Genome-Scale Metabolic Model of Yeast (hongzhonglu/digital_cell_course), a genome-scale metabolic model of Saccharomyces cerevisiae S288C: 17 reactions and 22 genes.

- citrate ⇌ cis-aconitate + H2O in the cytoplasm. citrate to cis-aconitate(3-), cytoplasmic (EC 4.2.1.3), encoded by ACO1 [YLR304C]. PMID 15975908. KEGG R01325; MetaNetX MNXR95386.
- cis-aconitate + H2O ⇌ isocitrate in the cytoplasm. cis-aconitate(3-) to isocitrate (EC 4.2.1.3), encoded by ACO1 [YLR304C]. PMID 15975908. KEGG R01900; MetaNetX MNXR95387.
- isocitrate + NADP(+) ⇌ 2-oxoglutarate + CO2 + NADPH in the cytoplasm. isocitrate dehydrogenase (NADP) (EC 1.1.1.42), encoded by IDP2 [YLR174W]. PMID 9175438. KEGG R00267; MetaNetX MNXR100781.
- fumarate + H2O ⇌ (S)-malate in the cytoplasm. fumarase, cytoplasmic (EC 4.2.1.2), encoded by FUM1 [YPL262W]. PMID 11585823, 20231875. KEGG R01082; MetaNetX MNXR99705.
- (S)-malate + NAD ⇌ H+ + NADH + oxaloacetate in the cytoplasm. malate dehydrogenase, cytoplasmic (EC 1.1.1.37), encoded by MDH2 [YOL126C]. PMID 11914276. KEGG R00342; MetaNetX MNXR101439.
- (S)-malate + NAD ⇌ H+ + NADH + oxaloacetate in the peroxisome. malate dehydrogenase, peroxisomal (EC 1.1.1.37), encoded by MDH3 [YDL078C]. PMID 9175438. KEGG R00342; MetaNetX MNXR101439.
- cis-aconitate + H2O ⇌ isocitrate in the mitochondrion. cis-aconitate(3-) to isocitrate (EC 4.2.1.3), encoded by ACO1 [YLR304C]. PMID 21623372. KEGG R01900; MetaNetX MNXR95387.
- isocitrate + NADP(+) → 2-oxoglutarate + CO2 + NADPH in the mitochondrion. isocitrate dehydrogenase (EC 1.1.1.42), encoded by IDP1 [YDL066W]. PMID 1989987, 8099357. KEGG R00267; MetaNetX MNXR100781.
- 2-oxoglutarate + H+ + lipoamide → CO2 + S(8)-succinyldihydrolipoamide in the mitochondrion. oxoglutarate dehydrogenase (lipoamide) (EC 1.2.4.2, 1.8.1.4, 2.3.1.61), encoded by (KGD2 [YDR148C] and LPD1 [YFL018C] and KGD1 [YIL125W] and KGD4 [YFR049W]) or (KGD2 [YDR148C] and LPD1 [YFL018C] and KGD1 [YIL125W]). PMID 10224250. KEGG R01700; MetaNetX MNXR95657.
- CoA + S(8)-succinyldihydrolipoamide → dihydrolipoamide + succinyl-CoA in the mitochondrion. oxoglutarate dehydrogenase (dihydrolipoamide S-succinyltransferase) (EC 1.2.4.2, 1.8.1.4, 2.3.1.61), encoded by (KGD2 [YDR148C] and LPD1 [YFL018C] and KGD1 [YIL125W] and KGD4 [YFR049W]) or (KGD2 [YDR148C] and LPD1 [YFL018C] and KGD1 [YIL125W]). PMID 2178788. KEGG R02570; MetaNetX MNXR95656.
- ADP + phosphate + succinyl-CoA → ATP + CoA + succinate in the mitochondrion. succinate-CoA ligase (ADP-forming) (EC 6.2.1.5), encoded by LSC2 [YGR244C] and LSC1 [YOR142W]. PMID 9874242. KEGG R00405; MetaNetX MNXR104635.
- FADH2 + fumarate ⇌ FAD + H+ + succinate in the mitochondrion. fumarate reductase (EC 1.3.1.6), encoded by FRD1 [YEL047C]. PMID 22672422, 8946166, 9587404. KEGG R00408; MetaNetX MNXR99636. model.S(606,350) curated (PR #222)
- succinate + ubiquinone-6 ⇌ fumarate + ubiquinol-6 in the mitochondrion. succinate dehydrogenase (ubiquinone-6) (EC 1.3.5.1), encoded by (SDH4 [YDR178W] and SDH9 [YJL045W] and SDH3 [YKL141W] and SDH2 [YLL041C]) or (SDH4 [YDR178W] and SDH3 [YKL141W] and SDH1 [YKL148C] and SDH2 [YLL041C]) or (SHH4 [YLR164W] and SDH9 [YJL045W] and SDH3 [YKL141W] and SDH2 [YLL041C]). PMID 9929002. MetaNetX MNXR104627.
- fumarate + H2O ⇌ (S)-malate in the mitochondrion. fumarase (EC 4.2.1.2), encoded by FUM1 [YPL262W]. PMID 9627400. KEGG R01082; MetaNetX MNXR99705.
- (S)-malate + NAD ⇌ H+ + NADH + oxaloacetate in the mitochondrion. malate dehydrogenase (EC 1.1.1.37), encoded by MDH1 [YKL085W]. PMID 9175438. KEGG R00342; MetaNetX MNXR101439.
- acetyl-CoA + H2O + oxaloacetate → citrate + CoA + H+ in the mitochondrion. citrate synthase (EC 2.3.3.1), encoded by CIT1 [YNR001C] or CIT3 [YPR001W]. PMID 9140965. KEGG R00351; MetaNetX MNXR96920.
- citrate ⇌ cis-aconitate + H2O in the mitochondrion. citrate to cis-aconitate(3-) (EC 4.2.1.3), encoded by ACO1 [YLR304C]. PMID 21623372. KEGG R01325; MetaNetX MNXR95386.

Subsystem: Citrate cycle (TCA cycle)